A KEGG organism pathway
Organism: Variovorax paradoxus S110 (Prokaryotes > Bacteria > Betaproteobacteria > Variovorax)
Projected from a reference pathway through KEGG orthologs, so not all of it need apply to this organism.

## Genes
Vapar_3198: glycosyl transferase group 1 [K03208]
Vapar_4224: membrane bound O-acyl transferase MBOAT family protein [K19294]
Vapar_3947: glycosyl transferase family 2 [K11936; EC 2.4.1.-]
Vapar_1891: Serine O-acetyltransferase [K00640; EC 2.3.1.30]
Vapar_3564: serine O-acetyltransferase [K00640; EC 2.3.1.30]
Vapar_2970: Serine O-acetyltransferase [K00640; EC 2.3.1.30]
Vapar_1192: Undecaprenyl-phosphate galactose phosphotransferase [K16566]
Vapar_3191: Undecaprenyl-phosphate galactose phosphotransferase [K16566]
Vapar_3705: acyltransferase 3 [K16568]

The pathway described above: Exopolysaccharide biosynthesis - Variovorax paradoxus S110
KEGG pathway vap00543
Class: Metabolism > Glycan biosynthesis and metabolism
